Phycisphaera-mikurensis (paromita98/RECONSTRUCTION-OF-GENOME-SCALE-METABOLIC-MODEL): 4-nitrotoluene degradation I
Organism: Phycisphaera mikurensis
5 reactions and 2 genes.

reaction | equation | compartment | EC | gene rule | PMID
Benzaldehyde:NAD+ oxidoreductase | H2O + NAD + Benzaldehyde <-> 2 H+ + NADH + Benzoate | cytosol | 1.2.1.28 | NC_017080_1_3040676_3042100 | -
Gentisate aldehyde:NAD+ oxidoreductase | H2O + NAD + Gentisate aldehyde <-> 2 H+ + NADH + Gentisate | cytosol | 1.2.1.29 | NC_017080_1_3040676_3042100 | -
4-Hydroxyphenylacetaldehyde:NAD+ oxidoreductase | H2O + NAD + 4-Hydroxyphenylacetaldehyde <-> 2 H+ + NADH + 4-Hydroxyphenylacetate | cytosol | 1.2.1.29 | NC_017080_1_1053940_1055418 or NC_017080_1_3040676_3042100 | -
3,4-Dihydroxyphenylacetaldehyde:NAD+ oxidoreductase | H2O + NAD + Protocatechuatealdehyde <-> 2 H+ + NADH + Homoprotocatechuate | cytosol | 1.2.1.3, 1.1.1.70 | NC_017080_1_3040676_3042100 | -
p-cumic aldehyde:NAD+ oxidoreductase | H2O + NAD + Cuminaldehyde <-> 2 H+ + NADH + p-Cumate | cytosol | 1.2.1.29 | NC_017080_1_3040676_3042100 | -